Lactobacillus rhamnosus strain Lrh25 (Tjmoutinho/Lactobacillus): Anthocyanin biosynthesis
Organism: Lacticaseibacillus rhamnosus
6 reactions and 1 gene.
The model file names no subsystems; reactions are grouped by the subsystem or pathway that their identifiers have in BiGG, VMH, KEGG or MetaCyc, so a group may be only a fragment of its pathway.

- 4-Coumaroyl-CoA + Pelargonin <-> CoA + Pelargonidin 3-O-beta-D-glucoside 5-O-(6-coumaroyl-beta-D-glucoside) in the cytosol. hydroxycinnamoyl-CoA:anthocyanidin 3,5-diglucoside 5-O-glucoside-6'''-O-hydroxycinnamoyltransferase (EC 2.3.1.153), encoded by 47715_._160_._peg_._2468.
- Caffeoyl-CoA + Cyanin <-> CoA + Cyanidin 3-glucoside 5-caffeoylglucoside in the cytosol. hydroxycinnamoyl-CoA:anthocyanidin 3,5-diglucoside 5-O-glucoside-6'''-O-hydroxycinnamoyltransferase (EC 2.3.1.153), encoded by 47715_._160_._peg_._2468.
- Caffeoyl-CoA + Delphin <-> CoA + Delphinidin 3-glucoside 5-caffoyl-glucoside in the cytosol. hydroxycinnamoyl-CoA:anthocyanidin 3,5-diglucoside 5-O-glucoside-6'''-O-hydroxycinnamoyltransferase (EC 2.3.1.153), encoded by 47715_._160_._peg_._2468.
- 4-Coumaroyl-CoA + Delphin <-> CoA + Delphinidin 3-O-beta-D-glucoside 5-O-(6-coumaroyl-beta-D-glucoside) in the cytosol. hydroxycinnamoyl-CoA:anthocyanidin 3,5-diglucoside 5-O-glucoside-6'''-O-hydroxycinnamoyltransferase (EC 2.3.1.153), encoded by 47715_._160_._peg_._2468.
- Caffeoyl-CoA + Pelargonin <-> CoA + Pelargonidin 3-glucoside 5-caffeoylglucoside in the cytosol. hydroxycinnamoyl-CoA:anthocyanidin 3,5-diglucoside 5-O-glucoside-6'''-O-hydroxycinnamoyltransferase (EC 2.3.1.153), encoded by 47715_._160_._peg_._2468.
- 4-Coumaroyl-CoA + Cyanin <-> CoA + Cyanidin 3-O-beta-D-glucoside 5-O-(6-coumaroyl-beta-D-glucoside) in the cytosol. hydroxycinnamoyl-CoA:anthocyanidin 3,5-diglucoside 5-O-glucoside-6'''-O-hydroxycinnamoyltransferase (EC 2.3.1.153), encoded by 47715_._160_._peg_._2468.